Biosynthesis of various siderophores - Enterobacter kobei DSM 13645
KEGG pathway ekb00975
Organism: Enterobacter kobei DSM 13645 (Prokaryotes > Bacteria > Enterobacteria > Enterobacter)
Projected from a reference pathway through KEGG orthologs, so not all of it need apply to this organism.
Only part of this genome's gene assignments is listed here.
Class: Metabolism > Biosynthesis of other secondary metabolites

Aerobactin biosynthesis, lysine => aerobactin (module M00918, complete in this genome):
(1) L-Lysine => N6-Hydroxy-L-lysine. L-Lysine + Oxygen + NADPH + H+ <=> N6-Hydroxy-L-lysine + NADP+ + H2O (R00448, EC 1.14.13.59). Catalysed by lysine N6-hydroxylase: BFV64_14425.
(2) N6-Hydroxy-L-lysine => N6-Acetyl-N6-hydroxy-L-lysine. Acetyl-CoA + N6-Hydroxy-L-lysine <=> CoA + N6-Acetyl-N6-hydroxy-L-lysine (R03168, EC 2.3.1.102). Catalysed by acetyl CoA:N6-hydroxylysine acetyl transferase: BFV64_14415.
(3) N6-Acetyl-N6-hydroxy-L-lysine + Citrate => N2-Citryl-N6-acetyl-N6-hydroxy-L-lysine. Citrate + N6-Acetyl-N6-hydroxy-L-lysine + ATP <=> N2-Citryl-N6-acetyl-N6-hydroxy-L-lysine + AMP + Diphosphate (R10090, EC 6.3.2.38). Catalysed by N2-citryl-N6-acetyl-N6-hydroxylysine synthase: BFV64_14410.
(4) N2-Citryl-N6-acetyl-N6-hydroxy-L-lysine => Aerobactin. N2-Citryl-N6-acetyl-N6-hydroxy-L-lysine + N6-Acetyl-N6-hydroxy-L-lysine + ATP <=> Aerobactin + AMP + Diphosphate (R10091, EC 6.3.2.39). Catalysed by aerobactin synthase: BFV64_14420.

Further reactions:
* Links L-Aspartate 4-semialdehyde and L-2,4-Diaminobutanoate. L-Glutamate + L-Aspartate 4-semialdehyde <=> 2-Oxoglutarate + L-2,4-Diaminobutanoate (R06977, EC 2.6.1.76). Catalysed by diaminobutyrate-2-oxoglutarate transaminase: BFV64_15000.
* Links L-2,4-Diaminobutanoate and 1,3-Diaminopropane. L-2,4-Diaminobutanoate <=> 1,3-Diaminopropane + CO2 (R07650, EC 4.1.1.86). Catalysed by L-2,4-diaminobutyrate decarboxylase: BFV64_15005.

Modules complete in this genome:
* Aerobactin biosynthesis, lysine => aerobactin (M00918)
